One subsystem of 1629719.0 (lanl/friendlyNets), a genome-scale metabolic model of Clostridiaceae bacterium BRH_c20a: 23 reactions and 38 genes.
The model file names no subsystems; reactions are grouped by the subsystem or pathway that their identifiers have in BiGG, VMH, KEGG or MetaCyc, so a group may be only a fragment of its pathway.

1. ATP:L-aspartate 4-phosphotransferase, EC 2.7.2.4
   ATP + L-Aspartate <=> 4-Phospho-L-aspartate + ADP  (cytosol)
   Genes: KJS22533.1

2. L-Aspartate-4-semialdehyde:NADP+ oxidoreductase (phosphorylating), EC 1.2.1.11
   NADPH + H+ + 4-Phospho-L-aspartate => NADP + Phosphate + L-Aspartate4-semialdehyde  (cytosol)
   Genes: KJS23431.1

3. L-Homoserine:NAD+ oxidoreductase, EC 1.1.1.3
   L-Homoserine + NAD <=> NADH + H+ + L-Aspartate4-semialdehyde  (cytosol)
   Genes: KJS22531.1 or KJS19778.1 or KJS21690.1

4. L-Homoserine:NADP+ oxidoreductase, EC 1.1.1.3
   NADP + L-Homoserine <=> NADPH + H+ + L-Aspartate4-semialdehyde  (cytosol)
   Genes: KJS22531.1 or KJS19778.1 or KJS21690.1

5. ATP:(R)-glycerate 3-phosphotransferase, EC 2.7.1.31
   Glycerate + ATP => 3-Phosphoglycerate + ADP + H+  (cytosol)
   Genes: KJS21520.1

6. 3-Phospho-D-glycerate:NAD+ 2-oxidoreductase, EC 1.1.1.95
   NAD + 3-Phosphoglycerate <=> 3-Phosphonooxypyruvate + NADH + H+  (cytosol)
   Genes: KJS20748.1 or KJS21021.1 or KJS20005.1 or KJS22644.1 or KJS19426.1

7. Sarcosine:oxygen oxidoreductase (demethylating), EC 1.5.3.1
   Sarcosine + H2O + O2 => Formaldehyde + H2O2 + Glycine  (cytosol)
   Genes: KJS19160.1 or KJS19967.1

8. 5,10-Methylenetetrahydrofolate:glycine hydroxymethyltransferase, EC 2.1.2.1
   H2O + Glycine + 5-10-Methylenetetrahydrofolate <=> Tetrahydrofolate + L-Serine  (cytosol)
   Genes: KJS20231.1

9. L-serine ammonia-lyase, EC 4.2.1.13, 4.3.1.17, 4.3.1.19
   L-Serine => Pyruvate + NH3  (cytosol)
   Genes: KJS22671.1 or KJS21463.1 or KJS23075.1 or (KJS22670.1 and KJS22669.1)

10. L-Serine:pyruvate aminotransferase, EC 2.6.1.51
   Pyruvate + L-Serine <=> Hydroxypyruvate + L-Alanine  (cytosol)
   Genes: KJS23054.1

11. L-serine hydro-lyase [adding 1-C-(indol-3-yl)glycerol 3-phosphate; L-tryptophan and glyceraldehyde-3-phosphate-forming], EC 4.2.1.20
   L-Serine + Indoleglycerol phosphate => H2O + L-Tryptophan + Glyceraldehyde3-phosphate  (cytosol)
   Genes: KJS18899.1 and KJS18898.1

12. L-serine hydro-lyase (adding homocysteine; L-cystathionine-forming), EC 4.2.1.22
   L-Serine + Homocysteine => H2O + (2R)-2-azaniumyl-4-{[(2R)-2-azaniumyl-2-carboxylatoethyl]sulfanyl}butanoate  (cytosol)

13. S-aminomethyldihydrolipoylprotein:(6S)-tetrahydrofolate aminomethyltransferase (ammonia-forming), EC 2.1.2.10
   Tetrahydrofolate + S-Aminomethyldihydrolipoylprotein => NH3 + 5-10-Methylenetetrahydrofolate + Dihydrolipolprotein  (cytosol)
   Genes: KJS19169.1 and KJS19170.1

14. dihydrolipoylprotein:NAD+ oxidoreductase, EC 1.8.1.4
   Dihydrolipolprotein + NAD <=> Lipoylprotein + NADH + H+  (cytosol)
   Genes: KJS19263.1

15. glycine:lipoylprotein oxidoreductase (decarboxylating and acceptor-aminomethylating), EC 1.4.4.2
   Glycine + H+ + Lipoylprotein => S-Aminomethyldihydrolipoylprotein + CO2  (cytosol)
   Genes: KJS19167.1 or KJS19168.1

16. glycine:oxygen oxidoreductase (deaminating), EC 1.4.3.19, 1.4.3.2, 1.4.3.3
   H2O + O2 + Glycine => Glyoxalate + NH3 + H2O2  (cytosol)
   Genes: KJS19964.1

17. L-threonine acetaldehyde-lyase (glycine-forming), EC 4.1.2.5
   L-Threonine <=> Glycine + Acetaldehyde  (cytosol)
   Genes: KJS18833.1 or KJS21157.1 or KJS20320.1

18. L-Allothreonine acetaldehyde-lyase, EC 4.1.2.48, 4.1.2.49, 4.1.2.5
   L-Allothreonine <=> Glycine + Acetaldehyde  (cytosol)
   Genes: KJS18833.1 or KJS21157.1 or KJS20320.1

19. Succinyl-CoA:glycine C-succinyl-transferase(decarboxylating), EC 2.3.1.37
   Glycine + H+ + Succinyl-CoA => CoA + CO2 + 5-Aminolevulinate  (cytosol)

20. ATP:L-homoserine O-phosphotransferase, EC 2.7.1.39
   ATP + L-Homoserine => O-Phospho-L-homoserine + ADP + H+  (cytosol)
   Genes: KJS22532.1

21. O-phospho-L-homoserine phosphate-lyase (adding water;L-threonine-forming), EC 4.2.3.1, 4.2.99.2
   H2O + O-Phospho-L-homoserine => Phosphate + L-Threonine  (cytosol)
   Genes: KJS23546.1

22. L-threonine ammonia-lyase (2-oxobutanoate-forming), EC 4.3.1.19
   L-Threonine => 2-Oxobutyrate + NH3  (cytosol)
   Genes: KJS22671.1 or KJS21463.1 or KJS23075.1

23. choline dehydrogenase, EC 1.1.1.1
   Choline + NAD <=> Betaine aldehyde + NADH + H+  (cytosol)
   Genes: KJS22554.1 or KJS20169.1 or KJS23249.1 or KJS19856.1 or KJS21562.1

Subsystem: Glycine, serine and threonine metabolism